A KEGG organism pathway
Organism: Helicobacter pylori Rif2 (Prokaryotes > Bacteria > Campylobacterota > Helicobacter)
The steps and any description are KEGG's general ones. This genome's genes are matched to them by orthology.
Only part of this genome's gene assignments is listed here.

Genes
  C730_05250: 7-alpha-hydroxysteroid dehydrogenase [K00076; EC 1.1.1.159]

The pathway described above: Secondary bile acid biosynthesis - Helicobacter pylori Rif2
KEGG pathway hei00121
Class: Metabolism > Lipid metabolism
